EMBL GEMs Megamonas hypermegale DSM 1672: Cysteine Metabolism
Organism: Megamonas hypermegale DSM 1672
7 reactions and 7 genes.
The model file names no subsystems; reactions are grouped by the subsystem or pathway that their identifiers have in BiGG, VMH, KEGG or MetaCyc, so a group may be only a fragment of its pathway.

1. Alanyl aminopeptidase (cys-gly) (AMPTASECG), EC 3.4.13.18
   Cys-Gly + H2O -> L-Cysteine + Glycine  (cytosol)
   Genes: pepD [WP_036254369_1]

2. Sulfate adenyltransferase (SADT2), EC 2.7.7.4
   ATP + GTP + H2O + Sulfate -> Adenosine 5'-phosphosulfate + GDP + Phosphate + Diphosphate  (cytosol)
   Genes: tuf [WP_027889348_1]

3. Adenylyl-sulfate kinase (ADSK), EC 2.7.1.25
   Adenosine 5'-phosphosulfate + ATP -> ADP + H+ + 3'-Phosphoadenylyl sulfate  (cytosol)
   Genes: CKV65_RS02420 [WP_027889313_1]

4. Phosphoadenylyl-sulfate reductase (thioredoxin) (PAPSR), EC 1.8.4.8
   3'-Phosphoadenylyl sulfate + Reduced thioredoxin -> 2 H+ + Adenosine 3',5'-bisphosphate + Sulfite + Oxidized thioredoxin  (cytosol)
   Genes: CKV65_RS00550 [WP_027889952_1]

5. 3',5'-bisphosphate nucleotidase (BPNT), EC 3.1.3.7
   H2O + Adenosine 3',5'-bisphosphate -> AMP + Phosphate  (cytosol)

6. Serine O-acetyltransferase (SERAT), EC 2.3.1.30
   Acetyl-CoA + L-Serine <-> O-Acetyl-L-serine + CoA  (cytosol)
   Genes: cysE [WP_027890785_1]

7. Cysteine synthase (CYSS), EC 2.5.1.65
   O-Acetyl-L-serine + Hydrogen sulfide -> Acetate + L-Cysteine + H+  (cytosol)
   Genes: cysK [WP_027889795_1] or CKV65_RS05290 [WP_027889796_1]